Andres (Talon-Jost/SynCom): 1,3-propanediol biosynthesis (engineered)
Organism: an organism or community that the file does not name
31 reactions and 5 genes.

1. ATP:D-glucose 6-phosphotransferase, EC 2.7.1.1, 2.7.1.2
   D-Glucose + ATP -> H+ + ADP + D-glucose-6-phosphate  (cytosol)
   Genes: gnl_DSMZ_unitig_0_quiver_consensus_5282915_5281983

2. D-glucose-6-phosphate aldose-ketose-isomerase, EC 5.3.1.9
   D-glucose-6-phosphate <-> D-fructose-6-phosphate  (cytosol)
   Genes: gnl_DSMZ_unitig_0_quiver_consensus_6033052_6034668

3. ATP:D-fructose-6-phosphate 1-phosphotransferase, EC 2.7.1.11
   ATP + D-fructose-6-phosphate -> H+ + ADP + D-fructose-1,6-bisphosphate  (cytosol)

4. D-fructose-1,6-bisphosphate D-glyceraldehyde-3-phosphate-lyase (glycerone-phosphate-forming), EC 4.1.2.13, 4.1.2.7
   D-fructose-1,6-bisphosphate <-> Glycerone-phosphate + Glyceraldehyde3-phosphate  (cytosol)
   Genes: gnl_DSMZ_unitig_0_quiver_consensus_6549105_6548059

5. sn-Glycerol-3-phosphate:NAD+ 2-oxidoreductase, EC 1.1.1.8
   H+ + NADH + Glycerone-phosphate -> NAD + Glycerol-3-phosphate  (cytosol)
   Genes: gnl_DSMZ_unitig_0_quiver_consensus_1914091_1915110

6. sn-glycerol-3-phosphate phosphohydrolase, EC 3.1.3.21
   H2O + Glycerol-3-phosphate -> Phosphate + Glycerol  (cytosol)
   Genes: gnl_DSMZ_unitig_0_quiver_consensus_2013020_2013712

7. Sedoheptulose 1,7-bisphosphate D-glyceraldehyde-3-phosphate-lyase, EC 4.1.2.13, 4.1.2.7
   Sedoheptulose 1,7-bisphosphate <-> Glycerone-phosphate + D-Erythrose4-phosphate  (cytosol)
   Genes: gnl_DSMZ_unitig_0_quiver_consensus_6549105_6548059

8. D-Fructose 1-phosphate D-glyceraldehyde-3-phosphate-lyase, EC 4.1.2.13, 4.1.2.7
   D-fructose-1-phosphate <-> Glycerone-phosphate + D-Glyceraldehyde  (cytosol)
   Genes: gnl_DSMZ_unitig_0_quiver_consensus_6549105_6548059

9. beta-D-fructose-1,6-bisphosphate D-glyceraldehyde-3-phosphate-lyase (glycerone-phosphate-forming), EC 4.1.2.13, 4.1.2.7
   1,6-di-O-phosphonato-beta-D-fructofuranose <-> Glycerone-phosphate + Glyceraldehyde3-phosphate  (cytosol)
   Genes: gnl_DSMZ_unitig_0_quiver_consensus_6549105_6548059

10. CTP:D-fructose-6-phosphate 1-phosphotransferase, EC 2.7.1.11
   CTP + D-fructose-6-phosphate -> H+ + CDP + D-fructose-1,6-bisphosphate  (cytosol)

11. UTP:D-fructose-6-phosphate 1-phosphotransferase, EC 2.7.1.11
   UTP + D-fructose-6-phosphate -> H+ + UDP + D-fructose-1,6-bisphosphate  (cytosol)

12. ITP:D-fructose-6-phosphate 1-phosphotransferase, EC 2.7.1.11
   ITP + D-fructose-6-phosphate -> H+ + IDP + D-fructose-1,6-bisphosphate  (cytosol)

13. beta-D-Glucose 6-phosphate ketol-isomerase, EC 5.3.1.9
   beta-D-Glucose 6-phosphate <-> D-fructose-6-phosphate  (cytosol)
   Genes: gnl_DSMZ_unitig_0_quiver_consensus_6033052_6034668

14. alpha-D-Glucose 6-phosphate ketol-isomerase, EC 5.3.1.9
   D-glucose-6-phosphate <-> beta-D-Glucose 6-phosphate  (cytosol)
   Genes: gnl_DSMZ_unitig_0_quiver_consensus_6033052_6034668

15. ATP:beta-D-glucose 6-phosphotransferase, EC 2.7.1.1, 2.7.1.2
   beta-D-Glucose + ATP -> H+ + ADP + beta-D-Glucose 6-phosphate  (cytosol)
   Genes: gnl_DSMZ_unitig_0_quiver_consensus_5282915_5281983

16. ATP:Sedoheptulose 7-phosphate 1-phosphotransferase, EC 2.7.1.11
   ATP + Sedoheptulose7-phosphate -> H+ + ADP + Sedoheptulose 1,7-bisphosphate  (cytosol)

17. CTP:Sedoheptulose 7-phosphate 1-phosphotransferase, EC 2.7.1.11
   CTP + Sedoheptulose7-phosphate -> H+ + CDP + Sedoheptulose 1,7-bisphosphate  (cytosol)

18. UTP:Sedoheptulose 7-phosphate 1-phosphotransferase, EC 2.7.1.11
   UTP + Sedoheptulose7-phosphate -> H+ + UDP + Sedoheptulose 1,7-bisphosphate  (cytosol)

19. ITP:Sedoheptulose 7-phosphate 1-phosphotransferase, EC 2.7.1.11
   ITP + Sedoheptulose7-phosphate -> H+ + IDP + Sedoheptulose 1,7-bisphosphate  (cytosol)

20. ATP:D-tagatose-6-phosphate 1-phosphotransferase, EC 2.7.1.56
   ATP + D-Tagatose 6-phosphate -> H+ + ADP + D-Tagatose 1,6-biphosphate  (cytosol)

21. CTP:D-Tagatose 6-phosphate 1-phosphotransferase, EC 2.7.1.11
   CTP + D-Tagatose 6-phosphate -> H+ + CDP + D-Tagatose 1,6-biphosphate  (cytosol)

22. UTP:D-Tagatose 6-phosphate 1-phosphotransferase, EC 2.7.1.11
   UTP + D-Tagatose 6-phosphate -> H+ + UDP + D-Tagatose 1,6-biphosphate  (cytosol)

23. ITP:D-Tagatose 6-phosphate 1-phosphotransferase, EC 2.7.1.11
   ITP + D-Tagatose 6-phosphate -> H+ + IDP + D-Tagatose 1,6-biphosphate  (cytosol)

24. sn-glycerol-1-phosphate phosphohydrolase, EC 3.1.3.21
   H2O + DL-Glyceryl 1-phosphate -> Phosphate + H+ + Glycerol  (cytosol)
   Genes: gnl_DSMZ_unitig_0_quiver_consensus_2013020_2013712

25. ATP:alpha-D-glucose 6-phosphotransferase, EC 2.7.1.1, 2.7.1.2
   ATP + ALPHA-D-GLUCOSE -> H+ + ADP + 6-O-phosphonato-alpha-D-glucopyranose  (cytosol)
   Genes: gnl_DSMZ_unitig_0_quiver_consensus_5282915_5281983

26. alpha-D-Glucose 6-phosphate ketol-isomerase, EC 5.3.1.9
   6-O-phosphonato-alpha-D-glucopyranose <-> 6-O-phosphonato-beta-D-fructofuranose  (cytosol)
   Genes: gnl_DSMZ_unitig_0_quiver_consensus_6033052_6034668

27. CTP:D-fructose-6-phosphate 1-phosphotransferase, EC 2.7.1.11
   CTP + 6-O-phosphonato-beta-D-fructofuranose -> H+ + CDP + 1,6-di-O-phosphonato-beta-D-fructofuranose  (cytosol)

28. UTP:D-fructose-6-phosphate 1-phosphotransferase, EC 2.7.1.11
   UTP + 6-O-phosphonato-beta-D-fructofuranose -> H+ + UDP + 1,6-di-O-phosphonato-beta-D-fructofuranose  (cytosol)

29. ITP:D-fructose-6-phosphate 1-phosphotransferase, EC 2.7.1.11
   ITP + 6-O-phosphonato-beta-D-fructofuranose -> H+ + IDP + 1,6-di-O-phosphonato-beta-D-fructofuranose  (cytosol)

30. ATP:D-fructose-6-phosphate 1-phosphotransferase, EC 2.7.1.11
   ATP + 6-O-phosphonato-beta-D-fructofuranose -> H+ + ADP + 1,6-di-O-phosphonato-beta-D-fructofuranose  (cytosol)

31. alpha-glycerophosphatase, EC 3.1.3.21
   H2O + 2,3-dihydroxypropyl phosphate -> Phosphate + Glycerol  (cytosol)
   Genes: gnl_DSMZ_unitig_0_quiver_consensus_2013020_2013712